filtered-Reactions.tbl (DriesClose/Validation-PaRMMoSaHN): 2'-deoxy-alpha-D-ribose 1-phosphate degradation
Organism: an organism or community that the file does not name
4 reactions and 2 genes.

- Ribose 1-phosphate <=> ribose-5-phosphate in the cytosol. D-Ribose 1,5-phosphomutase (EC 5.4.2.7, 2.7.5.6), encoded by MAHDIM_05740.
- deoxyribose-1-phosphate <=> deoxyribose-5-phosphate in the cytosol. 2-Deoxy-D-ribose 1-phosphate 1,5-phosphomutase (EC 5.4.2.7, 2.7.5.6), encoded by MAHDIM_05740.
- deoxyribose-5-phosphate <=> Acetaldehyde + Glyceraldehyde3-phosphate in the cytosol. 2-deoxy-D-ribose-5-phosphate acetaldehyde-lyase (D-glyceraldehyde-3-phosphate-forming) (EC 4.1.2.4), encoded by MAHDIM_07840.
- Ribose 1-phosphate <=> alpha-D-Ribose 5-phosphate in the cytosol. D-Ribose 1,5-phosphomutase (EC 5.4.2.7, 2.7.5.6), encoded by MAHDIM_05740.

Genes: MAHDIM_05740, MAHDIM_07840